allOutput (diCenzo-GC/S_meliloti_pSymA_swapping): Fatty acid biosynthesis
Organism: an organism or community that the file does not name
38 reactions and 39 genes.
The model file names no subsystems; reactions are grouped by the subsystem or pathway that their identifiers have in BiGG, VMH, KEGG or MetaCyc, so a group may be only a fragment of its pathway.

- (R)-3-Hydroxybutanoyl-[acyl-carrier protein] <=> H2O + But-2-enoyl-[acyl-carrier protein] in the cytosol. (3R)-3-Hydroxybutanoyl-[acyl-carrier-protein] hydro-lyase (EC 4.2.1.58), encoded by Annotated_BL225C.CDS.8276 or Annotated_BL225C.CDS.10489.
- NADH + H+ + But-2-enoyl-[acyl-carrier protein] => NAD + Butyryl-ACP in the cytosol. Butyryl-[acyl-carrier protein]:malonyl-CoA (EC 1.3.1.9, 2.3.1.86), encoded by (Annotated_BL225C.CDS.7655 or Annotated_BL225C.CDS.10487) or (Annotated_BL225C.CDS.11282).
- H+ + Malonyl-acyl-carrierprotein- + Butyryl-ACP => CO2 + ACP + 3-Oxohexanoyl-[acp] in the cytosol. butyryl-[acyl-carrier protein]:malonyl-[acyl-carrier-protein] (EC 2.3.1.179, 2.3.1.180, 2.3.1.41), encoded by (Annotated_BL225C.CDS.7989 and (Annotated_BL225C.CDS.7910 or Annotated_BL225C.CDS.8884 or Annotated_BL225C.CDS.8885)) or Annotated_BL225C.CDS.10488.
- NADP + D-3-Hydroxyhexanoyl-[acp] <=> NADPH + H+ + 3-Oxohexanoyl-[acp] in the cytosol. (3R)-3-Hydroxyhexanoyl-[acyl-carrier-protein]:NADP+ oxidoreductase (EC 1.1.1.100, 2.3.1.85, 2.3.1.86), encoded by (Annotated_BL225C.CDS.9974 or Annotated_BL225C.CDS.7476 or Annotated_BL225C.CDS.8579 or Annotated_BL225C.CDS.12239 or Annotated_BL225C.CDS.11895 or Annotated_BL225C.CDS.11781 or Annotated_BL225C.CDS.9510 or Annotated_BL225C.CDS.10534 or Annotated_BL225C.CDS.10604 or Annotated_BL225C.CDS.8758 or Annotated_BL225C.CDS.9282 or Annotated_BL225C.CDS.7908 or Annotated_BL225C.CDS.10198 or Annotated_BL225C.CDS.9513 or Annotated_BL225C.CDS.13631 or Annotated_BL225C.CDS.11763 or Annotated_BL225C.CDS.13170 or Annotated_BL225C.CDS.9484 or Annotated_BL225C.CDS.11895 or Annotated_BL225C.CDS.8583 or Annotated_BL225C.CDS.7583) or (Annotated_BL225C.CDS.10952 or Annotated_BL225C.CDS.11645 or Annotated_BL225C.CDS.3958).
- H+ + Malonyl-acyl-carrierprotein- + Dodecanoyl-ACP <=> CO2 + ACP + 3-oxotetradecanoyl-acp in the cytosol. dodecanoyl-[acyl-carrier-protein]:malonyl-[acyl-carrier-protein] (EC 2.3.1.179, 2.3.1.180, 2.3.1.41), encoded by (Annotated_BL225C.CDS.7989 and (Annotated_BL225C.CDS.7910 or Annotated_BL225C.CDS.8884 or Annotated_BL225C.CDS.8885)) or Annotated_BL225C.CDS.10488.
- NADP + HMA <=> NADPH + H+ + 3-oxotetradecanoyl-acp in the cytosol. (3R)-3-Hydroxytetradecanoyl-[acyl-carrier-protein]:NADP+ (EC 1.1.1.100, 2.3.1.85, 2.3.1.86), encoded by (Annotated_BL225C.CDS.9974 or Annotated_BL225C.CDS.7476 or Annotated_BL225C.CDS.8579 or Annotated_BL225C.CDS.12239 or Annotated_BL225C.CDS.11895 or Annotated_BL225C.CDS.11781 or Annotated_BL225C.CDS.9510 or Annotated_BL225C.CDS.10534 or Annotated_BL225C.CDS.10604 or Annotated_BL225C.CDS.8758 or Annotated_BL225C.CDS.9282 or Annotated_BL225C.CDS.7908 or Annotated_BL225C.CDS.10198 or Annotated_BL225C.CDS.9513 or Annotated_BL225C.CDS.13631 or Annotated_BL225C.CDS.11763 or Annotated_BL225C.CDS.13170 or Annotated_BL225C.CDS.9484 or Annotated_BL225C.CDS.11895 or Annotated_BL225C.CDS.8583 or Annotated_BL225C.CDS.7583) or (Annotated_BL225C.CDS.10952 or Annotated_BL225C.CDS.11645 or Annotated_BL225C.CDS.3958).
- H+ + Malonyl-acyl-carrierprotein- + Acetyl-ACP <=> CO2 + ACP + Acetoacetyl-ACP in the cytosol. Acyl-[acyl-carrier-protein]:malonyl-[acyl-carrier-protein] (EC 2.3.1.179, 2.3.1.180, 2.3.1.41), encoded by (Annotated_BL225C.CDS.7989 and (Annotated_BL225C.CDS.7910 or Annotated_BL225C.CDS.8884 or Annotated_BL225C.CDS.8885)) or Annotated_BL225C.CDS.10488.
- NADP + (R)-3-Hydroxybutanoyl-[acyl-carrier protein] <=> NADPH + H+ + Acetoacetyl-ACP in the cytosol. (3R)-3-Hydroxybutanoyl-[acyl-carrier protein]:NADP+ oxidoreductase (EC 1.1.1.100, 2.3.1.85, 2.3.1.86), encoded by (Annotated_BL225C.CDS.9974 or Annotated_BL225C.CDS.7476 or Annotated_BL225C.CDS.8579 or Annotated_BL225C.CDS.12239 or Annotated_BL225C.CDS.11895 or Annotated_BL225C.CDS.11781 or Annotated_BL225C.CDS.9510 or Annotated_BL225C.CDS.10534 or Annotated_BL225C.CDS.10604 or Annotated_BL225C.CDS.8758 or Annotated_BL225C.CDS.9282 or Annotated_BL225C.CDS.7908 or Annotated_BL225C.CDS.10198 or Annotated_BL225C.CDS.9513 or Annotated_BL225C.CDS.13631 or Annotated_BL225C.CDS.11763 or Annotated_BL225C.CDS.13170 or Annotated_BL225C.CDS.9484 or Annotated_BL225C.CDS.11895 or Annotated_BL225C.CDS.8583 or Annotated_BL225C.CDS.7583) or (Annotated_BL225C.CDS.10952 or Annotated_BL225C.CDS.11645 or Annotated_BL225C.CDS.3958).
- Acetyl-CoA + ACP <=> CoA + Acetyl-ACP in the cytosol. acetyl-CoA:[acyl-carrier-protein] S-acetyltransferase (EC 2.3.1.179, 2.3.1.180, 2.3.1.38), encoded by (Annotated_BL225C.CDS.7989 and (Annotated_BL225C.CDS.7910 or Annotated_BL225C.CDS.8884 or Annotated_BL225C.CDS.8885)) or Annotated_BL225C.CDS.10488.
- Malonyl-CoA + ACP <=> CoA + Malonyl-acyl-carrierprotein- in the cytosol. malonyl-ACP:[acyl-carrier-protein] transferase (EC 2.3.1.39, 2.3.1.85, 2.3.1.86), encoded by Annotated_BL225C.CDS.7907.
- H+ + Malonyl-acyl-carrierprotein- + Octanoyl-ACP => CO2 + ACP + 3-oxodecanoyl-acp in the cytosol. Octanoyl-[acyl-carrier protein]:malonyl-[acyl-carrier-protein] (EC 2.3.1.179, 2.3.1.180, 2.3.1.41), encoded by (Annotated_BL225C.CDS.7989 and (Annotated_BL225C.CDS.7910 or Annotated_BL225C.CDS.8884 or Annotated_BL225C.CDS.8885)) or Annotated_BL225C.CDS.10488.
- NADP + (R)-3-Hydroxydecanoyl-[acyl-carrier protein] <=> NADPH + H+ + 3-oxodecanoyl-acp in the cytosol. (3R)-3-Hydroxydecanoyl-[acyl-carrier-protein]:NADP+ oxidoreductase (EC 1.1.1.100, 2.3.1.85, 2.3.1.86), encoded by (Annotated_BL225C.CDS.9974 or Annotated_BL225C.CDS.7476 or Annotated_BL225C.CDS.8579 or Annotated_BL225C.CDS.12239 or Annotated_BL225C.CDS.11895 or Annotated_BL225C.CDS.11781 or Annotated_BL225C.CDS.9510 or Annotated_BL225C.CDS.10534 or Annotated_BL225C.CDS.10604 or Annotated_BL225C.CDS.8758 or Annotated_BL225C.CDS.9282 or Annotated_BL225C.CDS.7908 or Annotated_BL225C.CDS.10198 or Annotated_BL225C.CDS.9513 or Annotated_BL225C.CDS.13631 or Annotated_BL225C.CDS.11763 or Annotated_BL225C.CDS.13170 or Annotated_BL225C.CDS.9484 or Annotated_BL225C.CDS.11895 or Annotated_BL225C.CDS.8583 or Annotated_BL225C.CDS.7583) or (Annotated_BL225C.CDS.10952 or Annotated_BL225C.CDS.11645 or Annotated_BL225C.CDS.3958).
- H+ + Myristoyl-ACP + Malonyl-acyl-carrierprotein- => CO2 + ACP + 3-oxohexadecanoyl-acp in the cytosol. Tetradecanoyl-[acyl-carrier protein]:malonyl-[acyl-carrier-protein] (EC 2.3.1.179, 2.3.1.180, 2.3.1.41), encoded by (Annotated_BL225C.CDS.7989 and (Annotated_BL225C.CDS.7910 or Annotated_BL225C.CDS.8884 or Annotated_BL225C.CDS.8885)) or Annotated_BL225C.CDS.10488.
- NADP + R-3-hydroxypalmitoyl-acyl-carrierprotein- <=> NADPH + H+ + 3-oxohexadecanoyl-acp in the cytosol. (3R)-3-Hydroxypalmitoyl-[acyl-carrier-protein]:NADP+ oxidoreductase (EC 1.1.1.100, 2.3.1.85, 2.3.1.86), encoded by (Annotated_BL225C.CDS.9974 or Annotated_BL225C.CDS.7476 or Annotated_BL225C.CDS.8579 or Annotated_BL225C.CDS.12239 or Annotated_BL225C.CDS.11895 or Annotated_BL225C.CDS.11781 or Annotated_BL225C.CDS.9510 or Annotated_BL225C.CDS.10534 or Annotated_BL225C.CDS.10604 or Annotated_BL225C.CDS.8758 or Annotated_BL225C.CDS.9282 or Annotated_BL225C.CDS.7908 or Annotated_BL225C.CDS.10198 or Annotated_BL225C.CDS.9513 or Annotated_BL225C.CDS.13631 or Annotated_BL225C.CDS.11763 or Annotated_BL225C.CDS.13170 or Annotated_BL225C.CDS.9484 or Annotated_BL225C.CDS.11895 or Annotated_BL225C.CDS.8583 or Annotated_BL225C.CDS.7583) or (Annotated_BL225C.CDS.10952 or Annotated_BL225C.CDS.11645 or Annotated_BL225C.CDS.3958).
- H+ + Malonyl-acyl-carrierprotein- + Decanoyl-ACP => CO2 + ACP + 3-oxododecanoyl-acp in the cytosol. Decanoyl-[acyl-carrier protein]:malonyl-[acyl-carrier-protein] (EC 2.3.1.179, 2.3.1.180, 2.3.1.41), encoded by (Annotated_BL225C.CDS.7989 and (Annotated_BL225C.CDS.7910 or Annotated_BL225C.CDS.8884 or Annotated_BL225C.CDS.8885)) or Annotated_BL225C.CDS.10488.
- NADP + D-3-Hydroxydodecanoyl-[acp] <=> NADPH + H+ + 3-oxododecanoyl-acp in the cytosol. (3R)-3-Hydroxydodecanoyl-[acyl-carrier-protein]:NADP+ oxidoreductase (EC 1.1.1.100, 2.3.1.85, 2.3.1.86), encoded by (Annotated_BL225C.CDS.9974 or Annotated_BL225C.CDS.7476 or Annotated_BL225C.CDS.8579 or Annotated_BL225C.CDS.12239 or Annotated_BL225C.CDS.11895 or Annotated_BL225C.CDS.11781 or Annotated_BL225C.CDS.9510 or Annotated_BL225C.CDS.10534 or Annotated_BL225C.CDS.10604 or Annotated_BL225C.CDS.8758 or Annotated_BL225C.CDS.9282 or Annotated_BL225C.CDS.7908 or Annotated_BL225C.CDS.10198 or Annotated_BL225C.CDS.9513 or Annotated_BL225C.CDS.13631 or Annotated_BL225C.CDS.11763 or Annotated_BL225C.CDS.13170 or Annotated_BL225C.CDS.9484 or Annotated_BL225C.CDS.11895 or Annotated_BL225C.CDS.8583 or Annotated_BL225C.CDS.7583) or (Annotated_BL225C.CDS.10952 or Annotated_BL225C.CDS.11645 or Annotated_BL225C.CDS.3958).
- H+ + Malonyl-acyl-carrierprotein- + Hexanoyl-ACP => CO2 + ACP + 3-oxooctanoyl-acp in the cytosol. hexanoyl-[acyl-carrier protein]:malonyl-[acyl-carrier-protein] (EC 2.3.1.179, 2.3.1.180, 2.3.1.41), encoded by (Annotated_BL225C.CDS.7989 and (Annotated_BL225C.CDS.7910 or Annotated_BL225C.CDS.8884 or Annotated_BL225C.CDS.8885)) or Annotated_BL225C.CDS.10488.
- NADP + (R)-3-Hydroxyoctanoyl-[acyl-carrier protein] <=> NADPH + H+ + 3-oxooctanoyl-acp in the cytosol. (3R)-3-Hydroxyoctanoyl-[acyl-carrier-protein]:NADP+ oxidoreductase (EC 1.1.1.100, 2.3.1.85, 2.3.1.86), encoded by (Annotated_BL225C.CDS.9974 or Annotated_BL225C.CDS.7476 or Annotated_BL225C.CDS.8579 or Annotated_BL225C.CDS.12239 or Annotated_BL225C.CDS.11895 or Annotated_BL225C.CDS.11781 or Annotated_BL225C.CDS.9510 or Annotated_BL225C.CDS.10534 or Annotated_BL225C.CDS.10604 or Annotated_BL225C.CDS.8758 or Annotated_BL225C.CDS.9282 or Annotated_BL225C.CDS.7908 or Annotated_BL225C.CDS.10198 or Annotated_BL225C.CDS.9513 or Annotated_BL225C.CDS.13631 or Annotated_BL225C.CDS.11763 or Annotated_BL225C.CDS.13170 or Annotated_BL225C.CDS.9484 or Annotated_BL225C.CDS.11895 or Annotated_BL225C.CDS.8583 or Annotated_BL225C.CDS.7583) or (Annotated_BL225C.CDS.10952 or Annotated_BL225C.CDS.11645 or Annotated_BL225C.CDS.3958).
- NADPH + H+ + But-2-enoyl-[acyl-carrier protein] => NADP + Butyryl-ACP in the cytosol. Butyryl-[acyl-carrier protein]:malonyl-CoA (EC 1.3.1.10), encoded by Annotated_BL225C.CDS.12904.
- D-3-Hydroxyhexanoyl-[acp] <=> H2O + (2E)-Hexenoyl-[acp] in the cytosol. (3R)-3-Hydroxybutanoyl-[acyl-carrier-protein] hydro-lyase (EC 2.3.1.85, 2.3.1.86, 4.2.1.58), encoded by Annotated_BL225C.CDS.8276 or Annotated_BL225C.CDS.10489.
- NADH + H+ + (2E)-Hexenoyl-[acp] => NAD + Hexanoyl-ACP in the cytosol. Hexanoyl-[acyl-carrier protein]:malonyl-CoA (EC 1.3.1.9, 2.3.1.86), encoded by (Annotated_BL225C.CDS.7655 or Annotated_BL225C.CDS.10487) or (Annotated_BL225C.CDS.11282).
- NADPH + H+ + (2E)-Hexenoyl-[acp] => NADP + Hexanoyl-ACP in the cytosol. Hexanoyl-[acyl-carrier protein]:oxoacyl- and enoyl-reducing and (EC 1.3.1.10, 1.3.1.39, 2.3.1.85), encoded by Annotated_BL225C.CDS.12904.
- D-3-Hydroxydodecanoyl-[acp] <=> H2O + (2E)-Dodecenoyl-[acp] in the cytosol. (3R)-3-Hydroxybutanoyl-[acyl-carrier-protein] hydro-lyase (EC 2.3.1.85, 2.3.1.86, 4.2.1.58), encoded by Annotated_BL225C.CDS.8276 or Annotated_BL225C.CDS.10489.
- NADH + H+ + (2E)-Dodecenoyl-[acp] => NAD + Dodecanoyl-ACP in the cytosol. Dodecanoyl-[acyl-carrier protein]:malonyl-CoA (EC 1.3.1.9, 2.3.1.86), encoded by (Annotated_BL225C.CDS.7655 or Annotated_BL225C.CDS.10487) or (Annotated_BL225C.CDS.11282).
- NADPH + H+ + (2E)-Dodecenoyl-[acp] => NADP + Dodecanoyl-ACP in the cytosol. Dodecanoyl-[acyl-carrier protein]: malonyl-CoA (EC 1.3.1.10, 1.3.1.39, 2.3.1.85), encoded by Annotated_BL225C.CDS.12904.
- R-3-hydroxypalmitoyl-acyl-carrierprotein- <=> H2O + (2E)-Hexadecenoyl-[acp] in the cytosol. (3R)-3-Hydroxypalmitoyl-[acyl-carrier-protein] hydro-lyase (EC 2.3.1.85, 2.3.1.86, 4.2.1.61), encoded by Annotated_BL225C.CDS.10489 or Annotated_BL225C.CDS.8276.
- NADH + H+ + (2E)-Hexadecenoyl-[acp] => NAD + hexadecanoyl-acp in the cytosol. Hexadecanoyl-[acyl-carrier protein]:malonyl-CoA (EC 1.3.1.9, 2.3.1.86), encoded by (Annotated_BL225C.CDS.7655 or Annotated_BL225C.CDS.10487) or (Annotated_BL225C.CDS.11282).
- NADPH + H+ + (2E)-Hexadecenoyl-[acp] => NADP + hexadecanoyl-acp in the cytosol. Hexadecanoyl-[acyl-carrier protein:malonyl-CoA (EC 1.3.1.10, 2.3.1.85), encoded by Annotated_BL225C.CDS.12904.
- (R)-3-Hydroxydecanoyl-[acyl-carrier protein] <=> H2O + (2E)-Decenoyl-[acp] in the cytosol. (3R)-3-Hydroxybutanoyl-[acyl-carrier-protein] hydro-lyase (EC 2.3.1.85, 2.3.1.86, 4.2.1.58), encoded by Annotated_BL225C.CDS.10489 or Annotated_BL225C.CDS.8276.
- NADH + H+ + (2E)-Decenoyl-[acp] => NAD + Decanoyl-ACP in the cytosol. Decanoyl-[acyl-carrier protein]:malonyl-CoA (EC 1.3.1.9, 2.3.1.86), encoded by (Annotated_BL225C.CDS.7655 or Annotated_BL225C.CDS.10487) or (Annotated_BL225C.CDS.11282).
- NADPH + H+ + (2E)-Decenoyl-[acp] => NADP + Decanoyl-ACP in the cytosol. Decanoyl-[acyl-carrier protein]:malonyl-CoA (EC 1.3.1.10, 2.3.1.85), encoded by Annotated_BL225C.CDS.12904.
- (R)-3-Hydroxyoctanoyl-[acyl-carrier protein] <=> H2O + (2E)-Octenoyl-[acp] in the cytosol. (3R)-3-Hydroxybutanoyl-[acyl-carrier-protein] hydro-lyase (EC 2.3.1.85, 2.3.1.86, 4.2.1.58), encoded by Annotated_BL225C.CDS.10489 or Annotated_BL225C.CDS.8276.
- NADH + H+ + (2E)-Octenoyl-[acp] => NAD + Octanoyl-ACP in the cytosol. Octanoyl-[acyl-carrier protein]:malonyl-CoA (EC 1.3.1.9, 2.3.1.86), encoded by (Annotated_BL225C.CDS.7655 or Annotated_BL225C.CDS.10487) or (Annotated_BL225C.CDS.11282).
- NADPH + H+ + (2E)-Octenoyl-[acp] => NADP + Octanoyl-ACP in the cytosol. Octanoyl-[acyl-carrier protein]:malonyl-CoA (EC 1.3.1.10, 1.3.1.39, 2.3.1.85), encoded by Annotated_BL225C.CDS.12904.
- HMA <=> H2O + (2E)-Tetradecenoyl-[acp] in the cytosol. (3R)-3-Hydroxypalmitoyl-[acyl-carrier-protein] hydro-lyase (EC 2.3.1.85, 2.3.1.86, 4.2.1.59), encoded by Annotated_BL225C.CDS.8276 or Annotated_BL225C.CDS.10489.
- NADH + H+ + (2E)-Tetradecenoyl-[acp] => NAD + Myristoyl-ACP in the cytosol. Tetradecanoyl-[acyl-carrier protein]:malonyl-CoA (EC 1.3.1.9, 2.3.1.86), encoded by (Annotated_BL225C.CDS.7655 or Annotated_BL225C.CDS.10487) or (Annotated_BL225C.CDS.11282).
- NADP + Myristoyl-ACP <=> NADPH + H+ + (2E)-Tetradecenoyl-[acp] in the cytosol. Tetradecanoyl-[acyl-carrier protein]:malonyl-CoA (EC 1.3.1.10, 2.3.1.85), encoded by Annotated_BL225C.CDS.12904.
- CoA + H+ + ATP + Palmitate => PPi + AMP + Palmitoyl-CoA in the cytosol. Palmitate:CoA ligase (AMP-forming) (EC 6.2.1.3), encoded by Annotated_BL225C.CDS.7927 or Annotated_BL225C.CDS.7267 or Annotated_BL225C.CDS.7644 or Annotated_BL225C.CDS.8576.

Genes: Annotated_BL225C.CDS.8276, Annotated_BL225C.CDS.10489, Annotated_BL225C.CDS.7927, Annotated_BL225C.CDS.7267, Annotated_BL225C.CDS.7644, Annotated_BL225C.CDS.8576, Annotated_BL225C.CDS.7655, Annotated_BL225C.CDS.10487, Annotated_BL225C.CDS.11282, Annotated_BL225C.CDS.9974, Annotated_BL225C.CDS.7476, Annotated_BL225C.CDS.8579, Annotated_BL225C.CDS.12239, Annotated_BL225C.CDS.11895, Annotated_BL225C.CDS.11781, Annotated_BL225C.CDS.9510, Annotated_BL225C.CDS.10534, Annotated_BL225C.CDS.10604, Annotated_BL225C.CDS.8758, Annotated_BL225C.CDS.9282, Annotated_BL225C.CDS.7908, Annotated_BL225C.CDS.10198, Annotated_BL225C.CDS.9513, Annotated_BL225C.CDS.13631, Annotated_BL225C.CDS.11763, Annotated_BL225C.CDS.13170, Annotated_BL225C.CDS.9484, Annotated_BL225C.CDS.8583, Annotated_BL225C.CDS.7583, Annotated_BL225C.CDS.10952, Annotated_BL225C.CDS.11645, Annotated_BL225C.CDS.3958, Annotated_BL225C.CDS.7989, Annotated_BL225C.CDS.7910, Annotated_BL225C.CDS.8884, Annotated_BL225C.CDS.8885, Annotated_BL225C.CDS.10488, Annotated_BL225C.CDS.12904, Annotated_BL225C.CDS.7907